AGORA 1.03 Clostridium glycolicum ATCC 14880 = DSM 1288: Pyruvate metabolism
Organism: Clostridium glycolicum ATCC 14880 = DSM 1288
16 reactions and 29 genes.

reaction | equation | compartment | EC | gene rule | PMID
AACGLYDH: aldehyde dehydrogenase (aminoacetaldehyde, nad[c]) | Aminoacetaldehyde + H2O + NAD+ <=> Glycine + 2 H+ + NADH | cytosol | - | g.207085.CDS.11 | -
ACKr: acetate kinase | acetate + ATP <=> Acetyl phosphate + ADP | cytosol | 2.7.2.1, 2.7.2.15 | g.207085.CDS.2097 | -
PTAr: phosphotransacetylase | Acetyl-CoA + phosphate <=> Acetyl phosphate + CoA | cytosol | 2.3.1.8 | - | -
ALCD19: alcohol dehydrogenase (glycerol) | D-Glyceraldehyde + H+ + NADH <=> Glycerol + NAD+ | cytosol | 1.1.1.21, 1.1.1.72 | g.207085.CDS.2611 or g.207085.CDS.1430 or g.207085.CDS.3108 or g.207085.CDS.2110 | -
ALCD4: alcohol dehydrogenase (butanol) | butanol + NAD+ <=> Butanal + H+ + NADH | cytosol | 1.1.1, 1.1.1.- | g.207085.CDS.90 and unknown gene | -
LACLi: S lactate acetaldehyde lyase formate forming, irreversible | (S)-lactate => acetaldehyde + Formate | cytosol | - | g.207085.CDS.894 or g.207085.CDS.611 | -
ACALD: acetaldehyde dehydrogenase (acetylating) | acetaldehyde + CoA + NAD+ <=> Acetyl-CoA + H+ + NADH | cytosol | 1.2.1.10 | g.207085.CDS.2110 or g.207085.CDS.2611 | -
ACCOACL: Acetyl-CoA:carbon-dioxide ligase (ADP-forming) | Acetyl-CoA + Carboxybiotin-carboxyl-carrier protein => Holocarboxylase (biotin covalent bound to Lys residue of apoC) + Malonyl-CoA | cytosol | - | (g.207085.CDS.2078 or g.207085.CDS.2658) and (g.207085.CDS.2499 or g.207085.CDS.2658) | -
POR4: Pyruvate-flavodoxin oxidoreductase (EC 1.2.7.-) | Acetyl-CoA + CO2 + Reduced ferredoxin <=> CoA + Oxidized ferredoxin + H+ + pyruvate | cytosol | - | g.207085.CDS.545 | -
L_LACDr: L-Lactate dehydrogenase, reversible | 2 Ferricytochrome c + (S)-lactate <=> 2 Ferrocytochrome C + 2 H+ + pyruvate | cytosol | - | g.207085.CDS.1283 or g.207085.CDS.1979 | -
PFL: pyruvate formate lyase | CoA + pyruvate => Acetyl-CoA + Formate | cytosol | 2.3.1.54 | (g.207085.CDS.714 or g.207085.CDS.3796 or g.207085.CDS.1857 or g.207085.CDS.2818 or g.207085.CDS.3371 or g.207085.CDS.2255) or (g.207085.CDS.3517 or g.207085.CDS.971 or g.207085.CDS.2057 or g.207085.CDS.2639 or g.207085.CDS.3133) | -
L_LACD2: L-Lactate dehydrogenase (ubiquinone) | (S)-lactate + Ubiquinone-8 => pyruvate + Ubiquinol-8 | cytosol | 1.1.2.3 | g.207085.CDS.1283 or g.207085.CDS.1979 | -
L_LACD3: L-Lactate dehydrogenase (menaquinone) | (S)-lactate + Menaquinone 8 => Menaquinol 8 + pyruvate | cytosol | 1.1.2.3 | g.207085.CDS.1283 or g.207085.CDS.1979 | -
MGSA: Methylglyoxal Synthase | Dihydroxyacetone phosphate => methylglyoxal + phosphate | cytosol | 4.2.3.3 | g.207085.CDS.2292 | -
LGTHL: Lactoylglutathione Lyase | Reduced glutathione + methylglyoxal => (R)-S-lactoylglutathionate(1-) | cytosol | 4.4.1.5 | g.207085.CDS.2728 | -
GLYOX: Hydroxyacylglutathione Hydrolase | H2O + (R)-S-lactoylglutathionate(1-) => Reduced glutathione + H+ + (R)-lactate | cytosol | 3.1.2.6 | g.207085.CDS.3875 | -

Genes: g.207085.CDS.11, g.207085.CDS.2110, g.207085.CDS.2611, g.207085.CDS.2078, g.207085.CDS.2658, g.207085.CDS.2499, g.207085.CDS.2097, g.207085.CDS.1430, g.207085.CDS.3108, g.207085.CDS.90, g.207085.CDS.3875, g.207085.CDS.894, g.207085.CDS.611, g.207085.CDS.2728, g.207085.CDS.1283, g.207085.CDS.1979, g.207085.CDS.2292, g.207085.CDS.714, g.207085.CDS.3796, g.207085.CDS.1857, g.207085.CDS.2818, g.207085.CDS.3371, g.207085.CDS.2255, g.207085.CDS.3517, g.207085.CDS.971, g.207085.CDS.2057, g.207085.CDS.2639, g.207085.CDS.3133, g.207085.CDS.545